Pathway: beta-Alanine metabolism - Burkholderia sp. PAMC 28687
KEGG pathway bui00410
Organism: Burkholderia sp. PAMC 28687 (Prokaryotes > Bacteria > Betaproteobacteria > Burkholderia)
The steps and any description are KEGG's general ones. This genome's genes are matched to them by orthology.
Class: Metabolism > Metabolism of other amino acids

Pyrimidine degradation, uracil => beta-alanine, thymine => 3-aminoisobutanoate (module M00046, complete in this genome):
1) Uracil <=> 5,6-Dihydrouracil. 5,6-Dihydrouracil + NAD+ <=> Uracil + NADH + H+ (R00977, EC 1.3.1.1). Catalysed by dihydropyrimidine dehydrogenase (NAD+) subunit PreT: AX768_24385; dihydropyrimidine dehydrogenase (NAD+) subunit PreA: AX768_24390.
2) 5,6-Dihydrouracil <=> 3-Ureidopropionate. 5,6-Dihydrouracil + H2O <=> 3-Ureidopropionate (R02269, EC 3.5.2.2). Catalysed by dihydropyrimidinase: AX768_19675, AX768_24400.
3) 3-Ureidopropionate <=> beta-Alanine. 3-Ureidopropionate + H2O <=> beta-Alanine + CO2 + Ammonia (R00905, EC 3.5.1.6). Catalysed by beta-ureidopropionase / N-carbamoyl-L-amino-acid hydrolase: AX768_17015, AX768_24380, AX768_26260.
4) New starting compound: Thymine => (R)-5,6-Dihydrothymine. (R)-5,6-Dihydrothymine + NAD+ <=> Thymine + NADH + H+ (R11026, EC 1.3.1.1). Catalysed by dihydropyrimidine dehydrogenase (NAD+) subunit PreT: AX768_24385; dihydropyrimidine dehydrogenase (NAD+) subunit PreA: AX768_24390.
5) (R)-5,6-Dihydrothymine => (R)-3-Ureidoisobutyrate. (R)-5,6-Dihydrothymine + H2O <=> (R)-3-Ureidoisobutyrate (R03055, EC 3.5.2.2). Catalysed by dihydropyrimidinase: AX768_19675, AX768_24400.
6) (R)-3-Ureidoisobutyrate => (R)-3-Amino-2-methylpropanoate. (R)-3-Ureidoisobutyrate + H2O <=> (R)-3-Amino-2-methylpropanoate + CO2 + Ammonia (R04666, EC 3.5.1.6). Catalysed by beta-ureidopropionase / N-carbamoyl-L-amino-acid hydrolase: AX768_17015, AX768_24380, AX768_26260.

Further reactions:
Propenoyl-CoA <=> 3-Hydroxypropionyl-CoA. 3-Hydroxypropionyl-CoA <=> Propenoyl-CoA + H2O (R03045, EC 4.2.1.17). Catalysed by enoyl-CoA hydratase: AX768_13295.
3-Oxopropanoate => Acetyl-CoA. 3-Oxopropanoate + CoA + NAD+ <=> Acetyl-CoA + CO2 + NADH + H+ (R00705, EC 1.2.1.18, 1.2.1.27). Catalysed by malonate-semialdehyde dehydrogenase (acetylating) / methylmalonate-semialdehyde dehydrogenase: AX768_17365, AX768_27270.
3-Oxopropanoate => Acetyl-CoA. 3-Oxopropanoate + CoA + NADP+ <=> Acetyl-CoA + CO2 + NADPH + H+ (R00706, EC 1.2.1.18). Catalysed by malonate-semialdehyde dehydrogenase (acetylating) / methylmalonate-semialdehyde dehydrogenase: AX768_17365, AX768_27270.
3-Oxopropanoate <=> beta-Alanine. L-Alanine + 3-Oxopropanoate <=> Pyruvate + beta-Alanine (R00907, EC 2.6.1.18). Catalysed by beta-alanine--pyruvate transaminase: AX768_23615.
beta-Alanine => Pantothenate. ATP + (R)-Pantoate + beta-Alanine <=> AMP + Diphosphate + Pantothenate (R02473, EC 6.3.2.1). Catalysed by pantoate--beta-alanine ligase: AX768_03370.
L-Aspartate => beta-Alanine. L-Aspartate <=> beta-Alanine + CO2 (R00489, EC 4.1.1.11). Catalysed by aspartate 1-decarboxylase: AX768_03365.
3-Aminopropanal => beta-Alanine. 3-Aminopropanal + NAD+ + H2O <=> beta-Alanine + NADH + H+ (R00904, EC 1.2.1.3). Catalysed by aldehyde dehydrogenase (NAD+): AX768_11420, AX768_16900, AX768_20750, AX768_20835, AX768_27445.
4-Aminobutyraldehyde => 4-Aminobutanoate. 4-Aminobutyraldehyde + NAD+ + H2O <=> 4-Aminobutanoate + NADH + H+ (R02549, EC 1.2.1.3). Catalysed by aldehyde dehydrogenase (NAD+): AX768_11420, AX768_16900, AX768_20750, AX768_20835, AX768_27445.

Modules complete in this genome:
Pyrimidine degradation, uracil => beta-alanine, thymine => 3-aminoisobutanoate (M00046)
